Pyruvate metabolism in Gardnerella vaginalis
Subsystem of 2702.190 (emmamglass/Gardnerella_Pangenome), a genome-scale metabolic model of Gardnerella vaginalis. It holds 4 reactions and 5 genes.
The model file names no subsystems; reactions are grouped by the subsystem or pathway that their identifiers have in BiGG, VMH, KEGG or MetaCyc, so a group may be only a fragment of its pathway.
Gene identifiers with a prefix, such as gvh:HMPREF9231_0596, appear to be sequence matches in KEGG and can belong to other species.

1. NTP:pyruvate O2-phosphotransferase, EC 2.7.1.40
   NTP + Pyruvate ⇌ NDP + Phosphoenolpyruvate + H+  (cytosol)
   Genes: gvh:HMPREF9231_0596 or gvg:HMPREF0421_20976

2. Phosphoenolpyruvate Carboxylase, EC 4.1.1.31
   H2O + CO2 + Phosphoenolpyruvate ⇌ Phosphate + Oxaloacetate + H+  (cytosol)
   Genes: gvg:HMPREF0421_20155

3. Pyruvate Formate Lyase, EC 2.3.1.54
   CoA + Pyruvate ⇌ Formate + Acetyl-CoA  (cytosol)
   Genes: gvg:HMPREF0421_20633

4. Glyoxalase Ii, EC 3.1.2.6
   (R)-S-Lactoylglutathione + H2O ⇌ GSH + D-Lactate + H+  (cytosol)
   Genes: hde:HDEF_2129

Genes: gvh:HMPREF9231_0596, gvg:HMPREF0421_20976, gvg:HMPREF0421_20633, hde:HDEF_2129, gvg:HMPREF0421_20155